Transport in Limosilactobacillus fermentum
Subsystem of Lactobacillus fermentum strain 779_LFER (Tjmoutinho/Lactobacillus), a genome-scale metabolic model of Limosilactobacillus fermentum. It holds 84 reactions and 57 genes.
The model file names no subsystems; reactions are grouped by the subsystem or pathway that their identifiers have in BiGG, VMH, KEGG or MetaCyc, so a group may be only a fragment of its pathway.

1. hydrogenase (ubiquinone-8: 2 protons), EC 1.18.99.1
   2 H+ [cytosol] + H2 [cytosol] + Ubiquinone-8 [cytosol] -> 2 H+ [extracellular] + Ubiquinol-8 [cytosol]
   Genes: 1613__SBML_DOT)SBML_DOT__peg_._792

2. L-methionine R-oxide transport via ABC system
   H2O [cytosol] + ATP [cytosol] + L-methionine R-oxide [extracellular] -> ADP [cytosol] + Phosphate [cytosol] + H+ [cytosol] + L-methionine R-oxide [cytosol]
   Genes: (1613__SBML_DOT)SBML_DOT__peg_._1163 or 1613__SBML_DOT)SBML_DOT__peg_._1618 or 1613__SBML_DOT)SBML_DOT__peg_._1763) and 1613__SBML_DOT)SBML_DOT__peg_._1616

3. Lead (Pb+2) ABC transporter
   H2O [cytosol] + ATP [cytosol] + Pb [cytosol] -> ADP [cytosol] + Phosphate [cytosol] + H+ [cytosol] + Pb [extracellular]
   Genes: 1613__SBML_DOT)SBML_DOT__peg_._342 or 1613__SBML_DOT)SBML_DOT__peg_._514

4. glycine transport in/out via proton symport, EC 2.A.3.1.-
   Glycine [extracellular] + H+ [extracellular] <-> Glycine [cytosol] + H+ [cytosol]
   Genes: 1613__SBML_DOT)SBML_DOT__peg_._1599 or 1613__SBML_DOT)SBML_DOT__peg_._541

5. salicin transport via PEP:Pyr PTS
   Phosphoenolpyruvate [cytosol] + Salicin [extracellular] <-> Pyruvate [cytosol] + Salicin-6P [cytosol]
   Genes: (1613__SBML_DOT)SBML_DOT__peg_._227 or 1613__SBML_DOT)SBML_DOT__peg_._687) and 1613__SBML_DOT)SBML_DOT__peg_._845 and 1613__SBML_DOT)SBML_DOT__peg_._845 and 1613__SBML_DOT)SBML_DOT__peg_._845

6. D-glucosamine transport via PEP:Pyr PTS
   Phosphoenolpyruvate [cytosol] + GLUM [extracellular] <-> Pyruvate [cytosol] + D-Glucosamine phosphate [cytosol]
   Genes: 1613__SBML_DOT)SBML_DOT__peg_._227 or 1613__SBML_DOT)SBML_DOT__peg_._687

7. D-fructose transport via PEP:Pyr PTS
   Phosphoenolpyruvate [cytosol] + D-Fructose [extracellular] <-> Pyruvate [cytosol] + D-fructose-1-phosphate [cytosol]
   Genes: 1613__SBML_DOT)SBML_DOT__peg_._227 or 1613__SBML_DOT)SBML_DOT__peg_._687

8. mannitol transport via PEP:Pyr PTS
   Phosphoenolpyruvate [cytosol] + D-Mannitol [extracellular] <-> Pyruvate [cytosol] + D-mannitol-1-phosphate [cytosol]
   Genes: 1613__SBML_DOT)SBML_DOT__peg_._227 or 1613__SBML_DOT)SBML_DOT__peg_._687

9. maltose transport via PEP:Pyr PTS
   Phosphoenolpyruvate [cytosol] + Maltose [extracellular] <-> Pyruvate [cytosol] + maltose-6-phosphate [cytosol]
   Genes: 1613__SBML_DOT)SBML_DOT__peg_._227 or 1613__SBML_DOT)SBML_DOT__peg_._687

10. sucrose transport via PEP:Pyr PTS
   Phosphoenolpyruvate [cytosol] + Sucrose [extracellular] <-> Pyruvate [cytosol] + 6-Phosphosucrose [cytosol]
   Genes: (1613__SBML_DOT)SBML_DOT__peg_._227 or 1613__SBML_DOT)SBML_DOT__peg_._687) and 1613__SBML_DOT)SBML_DOT__peg_._1244 and 1613__SBML_DOT)SBML_DOT__peg_._1244

11. Galactitol transport via PEP:Pyr PTS
   Phosphoenolpyruvate [cytosol] + Dulcose [extracellular] <-> Pyruvate [cytosol] + Galactitol 1-phosphate [cytosol]
   Genes: 1613__SBML_DOT)SBML_DOT__peg_._227 or 1613__SBML_DOT)SBML_DOT__peg_._687

12. N-Acetyl-D-glucosamine transport via PEP:Pyr PTS
   Phosphoenolpyruvate [cytosol] + N-Acetyl-D-glucosamine [extracellular] <-> Pyruvate [cytosol] + N-Acetyl-D-glucosamine 6-phosphate [cytosol]
   Genes: 1613__SBML_DOT)SBML_DOT__peg_._227 or 1613__SBML_DOT)SBML_DOT__peg_._687

13. arbutin transport via PEP:Pyr PTS
   Phosphoenolpyruvate [cytosol] + Ursin [extracellular] <-> Pyruvate [cytosol] + Arbutin-6P [cytosol]
   Genes: (1613__SBML_DOT)SBML_DOT__peg_._227 or 1613__SBML_DOT)SBML_DOT__peg_._687) and 1613__SBML_DOT)SBML_DOT__peg_._845 and 1613__SBML_DOT)SBML_DOT__peg_._845 and 1613__SBML_DOT)SBML_DOT__peg_._845

14. D-sorbitol transport via PEP:Pyr PTS
   Phosphoenolpyruvate [cytosol] + Sorbitol [extracellular] <-> Pyruvate [cytosol] + Sorbitol 6-phosphate [cytosol]
   Genes: 1613__SBML_DOT)SBML_DOT__peg_._227 or 1613__SBML_DOT)SBML_DOT__peg_._687

15. D-mannose transport via PEP:Pyr PTS
   Phosphoenolpyruvate [cytosol] + D-Mannose [extracellular] <-> Pyruvate [cytosol] + D-mannose-6-phosphate [cytosol]
   Genes: 1613__SBML_DOT)SBML_DOT__peg_._1507 or ((1613__SBML_DOT)SBML_DOT__peg_._227 or 1613__SBML_DOT)SBML_DOT__peg_._687) and 1613__SBML_DOT)SBML_DOT__peg_._1505 and 1613__SBML_DOT)SBML_DOT__peg_._1505 and 1613__SBML_DOT)SBML_DOT__peg_._1506)

16. D-glucose transport via PEP:Pyr PTS
   D-Glucose [extracellular] + Phosphoenolpyruvate [cytosol] <-> Pyruvate [cytosol] + D-glucose-6-phosphate [cytosol]
   Genes: 1613__SBML_DOT)SBML_DOT__peg_._227 or 1613__SBML_DOT)SBML_DOT__peg_._687

17. trehalose transport via PEP:Pyr PTS
   Phosphoenolpyruvate [cytosol] + TRHL [extracellular] <-> Pyruvate [cytosol] + Trehalose 6-phosphate [cytosol]
   Genes: 1613__SBML_DOT)SBML_DOT__peg_._227 or 1613__SBML_DOT)SBML_DOT__peg_._687

18. cellobiose transport via PEP:Pyr PTS
   Phosphoenolpyruvate [cytosol] + CELB [extracellular] <-> Pyruvate [cytosol] + cellobiose 6-phoshate [cytosol]
   Genes: 1613__SBML_DOT)SBML_DOT__peg_._1385

19. Cadmium-translocating P-type ATPase, EC 3.6.3.3, 3.6.3.46, 3.A.3.-.-
   H2O [cytosol] + ATP [cytosol] + Cd2+ [cytosol] -> ADP [cytosol] + Phosphate [cytosol] + H+ [cytosol] + Cd2+ [extracellular]
   Genes: 1613__SBML_DOT)SBML_DOT__peg_._342 or 1613__SBML_DOT)SBML_DOT__peg_._514

20. H2Ot5
   H2O [cytosol] -> H2O [extracellular]

21. Na+/glutamate symport
   L-Glutamate [extracellular] + Na+ [extracellular] <-> L-Glutamate [cytosol] + Na+ [cytosol]
   Genes: 1613__SBML_DOT)SBML_DOT__peg_._905

22. glycerol-3-phosphate transport in via proton symport
   H+ [extracellular] + Glycerol-3-phosphate [extracellular] <-> H+ [cytosol] + Glycerol-3-phosphate [cytosol]
   Genes: 1613__SBML_DOT)SBML_DOT__peg_._323

23. L-arabinose transport via proton symport
   H+ [extracellular] + L-Arabinose [extracellular] <-> H+ [cytosol] + L-Arabinose [cytosol]
   Genes: 1613__SBML_DOT)SBML_DOT__peg_._1412

24. D-gluconate transport via proton symport, reversible
   H+ [extracellular] + GLCN [extracellular] <-> H+ [cytosol] + GLCN [cytosol]
   Genes: 1613__SBML_DOT)SBML_DOT__peg_._1084

25. Ammonia transport via diffusion
   NH3 [extracellular] <-> NH3 [cytosol]
   Genes: 1613__SBML_DOT)SBML_DOT__peg_._1979

26. arginine/ornithine antiporter
   L-Arginine [extracellular] + Ornithine [cytosol] <-> L-Arginine [cytosol] + Ornithine [extracellular]
   Genes: 1613__SBML_DOT)SBML_DOT__peg_._304 or 1613__SBML_DOT)SBML_DOT__peg_._590

27. iron (II) transport via ABC system
   H2O [cytosol] + ATP [cytosol] + Fe2+ [extracellular] -> ADP [cytosol] + Phosphate [cytosol] + H+ [cytosol] + Fe2+ [cytosol]
   Genes: 1613__SBML_DOT)SBML_DOT__peg_._241

28. NMN permease
   Nicotinamide ribonucleotide [extracellular] <-> Nicotinamide ribonucleotide [cytosol]
   Genes: 1613__SBML_DOT)SBML_DOT__peg_._129

29. phosphate-transporting ATPase, EC 3.6.3.27, 3.A.1.7.-, 7.3.2.1
   H2O [cytosol] + ATP [cytosol] + Phosphate [extracellular] <-> ADP [cytosol] + 2 Phosphate [cytosol] + H+ [cytosol]
   Genes: (1613__SBML_DOT)SBML_DOT__peg_._1443 or 1613__SBML_DOT)SBML_DOT__peg_._496) and 1613__SBML_DOT)SBML_DOT__peg_._1440 and 1613__SBML_DOT)SBML_DOT__peg_._1441 and 1613__SBML_DOT)SBML_DOT__peg_._1442

30. nonpolar-amino-acid-transporting ATPase, EC 3.6.3.22
   H2O [cytosol] + ATP [cytosol] + L-Methionine [extracellular] -> ADP [cytosol] + Phosphate [cytosol] + L-Methionine [cytosol] + H+ [cytosol]
   Genes: (1613__SBML_DOT)SBML_DOT__peg_._1163 or 1613__SBML_DOT)SBML_DOT__peg_._1618 or 1613__SBML_DOT)SBML_DOT__peg_._1763) and 1613__SBML_DOT)SBML_DOT__peg_._1616

31. cytochrome oxidase bo3 (ubiquinol-8: 2.5 protons)
   0.5 O2 [cytosol] + 2.5 H+ [cytosol] + Ubiquinol-8 [cytosol] -> H2O [cytosol] + 2.5 H+ [extracellular] + Ubiquinone-8 [cytosol]
   Genes: 1613__SBML_DOT)SBML_DOT__peg_._792 and 1613__SBML_DOT)SBML_DOT__peg_._793

32. zinc transport via ABC system, EC 3.A.1.15.-, 7.2.2.s
   H2O [cytosol] + ATP [cytosol] + Zn2+ [extracellular] -> ADP [cytosol] + Phosphate [cytosol] + Zn2+ [cytosol] + H+ [cytosol]
   Genes: 1613__SBML_DOT)SBML_DOT__peg_._1748

33. D-serine transport via proton symport, EC 2.A.3.1.-
   H+ [extracellular] + D-Serine [extracellular] <-> H+ [cytosol] + D-Serine [cytosol]
   Genes: 1613__SBML_DOT)SBML_DOT__peg_._1599 or 1613__SBML_DOT)SBML_DOT__peg_._541

34. SERt2, EC 2.A.42.-.-
   L-Serine [extracellular] + H+ [extracellular] <-> L-Serine [cytosol] + H+ [cytosol]
   Genes: 1613__SBML_DOT)SBML_DOT__peg_._1599 or 1613__SBML_DOT)SBML_DOT__peg_._541

35. D-xylose transport in via proton symport
   H+ [extracellular] + Xylose [extracellular] <-> H+ [cytosol] + Xylose [cytosol]
   Genes: 1613__SBML_DOT)SBML_DOT__peg_._1412

36. D-methionine transport via ABC system, EC 7.4.2.j
   H2O [cytosol] + ATP [cytosol] + D-Methionine [extracellular] -> ADP [cytosol] + Phosphate [cytosol] + H+ [cytosol] + D-Methionine [cytosol]
   Genes: (1613__SBML_DOT)SBML_DOT__peg_._1163 or 1613__SBML_DOT)SBML_DOT__peg_._1618 or 1613__SBML_DOT)SBML_DOT__peg_._1763) and 1613__SBML_DOT)SBML_DOT__peg_._1616

37. Xanthine ion-coupled transport, EC 2.A.40.-.-
   H+ [extracellular] + XAN [extracellular] <-> H+ [cytosol] + XAN [cytosol]
   Genes: 1613__SBML_DOT)SBML_DOT__peg_._790 or 1613__SBML_DOT)SBML_DOT__peg_._977

38. riboflavin transport in via proton symport
   H+ [extracellular] + Riboflavin [extracellular] <-> H+ [cytosol] + Riboflavin [cytosol]
   Genes: 1613__SBML_DOT)SBML_DOT__peg_._25

39. D-alanine transport via proton symport, EC 2.A.3.1.-
   H+ [extracellular] + D-Alanine [extracellular] <-> H+ [cytosol] + D-Alanine [cytosol]
   Genes: (1613__SBML_DOT)SBML_DOT__peg_._1599 or 1613__SBML_DOT)SBML_DOT__peg_._541) or (1613__SBML_DOT)SBML_DOT__peg_._1599 or 1613__SBML_DOT)SBML_DOT__peg_._541)

40. D-galactose transport in via proton symport
   H+ [extracellular] + Galactose [extracellular] <-> H+ [cytosol] + Galactose [cytosol]
   Genes: 1613__SBML_DOT)SBML_DOT__peg_._1412 or 1613__SBML_DOT)SBML_DOT__peg_._688

41. Na+/malate symporter
   L-Malate [extracellular] + Na+ [extracellular] <-> L-Malate [cytosol] + Na+ [cytosol]
   Genes: 1613__SBML_DOT)SBML_DOT__peg_._1235

42. Maltose permease MAL31, EC 2.A.56.-.-
   H+ [extracellular] + L-Malate [extracellular] <-> H+ [cytosol] + L-Malate [cytosol]
   Genes: 1613__SBML_DOT)SBML_DOT__peg_._1235

43. L-lysine reversible transport via proton symport
   L-Lysine [extracellular] + H+ [extracellular] <-> L-Lysine [cytosol] + H+ [cytosol]
   Genes: 1613__SBML_DOT)SBML_DOT__peg_._140 or 1613__SBML_DOT)SBML_DOT__peg_._1944

44. ATP phosphohydrolase (ferric-ion-transporting), EC 3.6.3.30, 7.2.2.e
   H2O [cytosol] + ATP [cytosol] + fe3 [extracellular] -> ADP [cytosol] + Phosphate [cytosol] + H+ [cytosol] + fe3 [cytosol]

45. Proton sodium antiport
   H+ [cytosol] + Na+ [extracellular] <-> H+ [extracellular] + Na+ [cytosol]
   Genes: 1613__SBML_DOT)SBML_DOT__peg_._1762 or 1613__SBML_DOT)SBML_DOT__peg_._853

46. Nitrate reductase (Menaquinol-8)
   2 H+ [cytosol] + Nitrate [cytosol] + Menaquinol 8 [cytosol] <-> H2O [cytosol] + 2 H+ [extracellular] + Nitrite [cytosol] + Menaquinone 8 [cytosol]
   Genes: 1613__SBML_DOT)SBML_DOT__peg_._1096 and 1613__SBML_DOT)SBML_DOT__peg_._1097 and 1613__SBML_DOT)SBML_DOT__peg_._1098 and 1613__SBML_DOT)SBML_DOT__peg_._1099

47. manganese transport in via proton symport, EC 2.A.55.-.-
   Mn2+ [extracellular] + H+ [extracellular] -> Mn2+ [cytosol] + H+ [cytosol]
   Genes: 1613__SBML_DOT)SBML_DOT__peg_._1953

48. cobalt transport in/out via permease (no H+)
   Co2+ [cytosol] <-> Co2+ [extracellular]
   Genes: 1613__SBML_DOT)SBML_DOT__peg_._976

49. Nitrate reductase (Ubiquinol-8), EC 1.7.99.4
   2 H+ [cytosol] + Nitrate [cytosol] + Ubiquinol-8 [cytosol] -> H2O [cytosol] + 2 H+ [extracellular] + Nitrite [cytosol] + Ubiquinone-8 [cytosol]
   Genes: 1613__SBML_DOT)SBML_DOT__peg_._1096 and 1613__SBML_DOT)SBML_DOT__peg_._1097 and 1613__SBML_DOT)SBML_DOT__peg_._1098 and 1613__SBML_DOT)SBML_DOT__peg_._1099

50. L-methionine S-oxide transport via ABC system
   H2O [cytosol] + ATP [cytosol] + L-Methionine S-oxide [extracellular] -> ADP [cytosol] + Phosphate [cytosol] + H+ [cytosol] + L-Methionine S-oxide [cytosol]
   Genes: (1613__SBML_DOT)SBML_DOT__peg_._1163 or 1613__SBML_DOT)SBML_DOT__peg_._1618 or 1613__SBML_DOT)SBML_DOT__peg_._1763) and 1613__SBML_DOT)SBML_DOT__peg_._1616

51. Transport of a-ketoglutarate, extracellular, EC 2.A.1.6.-
   2-Oxoglutarate [extracellular] + H+ [extracellular] <-> 2-Oxoglutarate [cytosol] + H+ [cytosol]
   Genes: 1613__SBML_DOT)SBML_DOT__peg_._1235 or 1613__SBML_DOT)SBML_DOT__peg_._1309

52. Mercury (Hg+2) ABC transporter
   H2O [cytosol] + ATP [cytosol] + Hg2+ [cytosol] -> ADP [cytosol] + Phosphate [cytosol] + H+ [cytosol] + Hg2+ [extracellular]
   Genes: 1613__SBML_DOT)SBML_DOT__peg_._342 or 1613__SBML_DOT)SBML_DOT__peg_._514

53. cytochrome oxidase bd (menaquinol-8: 2 protons)
   0.5 O2 [cytosol] + 2 H+ [cytosol] + Menaquinol 8 [cytosol] -> H2O [cytosol] + 2 H+ [extracellular] + Menaquinone 8 [cytosol]
   Genes: 1613__SBML_DOT)SBML_DOT__peg_._792 or 1613__SBML_DOT)SBML_DOT__peg_._793

54. Hypoxanthine ion-coupled transport
   H+ [extracellular] + HYXN [extracellular] <-> H+ [cytosol] + HYXN [cytosol]
   Genes: 1613__SBML_DOT)SBML_DOT__peg_._927

55. Biotin ABC transporter
   H2O [cytosol] + ATP [cytosol] + BIOT [extracellular] -> ADP [cytosol] + Phosphate [cytosol] + H+ [cytosol] + BIOT [cytosol]
   Genes: 1613__SBML_DOT)SBML_DOT__peg_._610

56. O2 transport via diffusion
   O2 [extracellular] <-> O2 [cytosol]

57. Uracil permease, EC 2.A.40.-.-
   H+ [extracellular] + Uracil [extracellular] <-> H+ [cytosol] + Uracil [cytosol]
   Genes: 1613__SBML_DOT)SBML_DOT__peg_._1648

58. ATP phosphohydrolase (polar-amino-acid-importing), EC 3.6.3.21, 7.4.2.1
   H2O [cytosol] + ATP [cytosol] + L-Glutamine [extracellular] -> ADP [cytosol] + Phosphate [cytosol] + L-Glutamine [cytosol] + H+ [cytosol]
   Genes: 1613__SBML_DOT)SBML_DOT__peg_._542

59. Potassium uptake, EC 1.A.1.-.-
   K+ [extracellular] <-> K+ [cytosol]
   Genes: 1613__SBML_DOT)SBML_DOT__peg_._357

60. thiamine transport via ABC system, EC 7.6.2.p
   H2O [cytosol] + ATP [cytosol] + Thiamin [extracellular] -> ADP [cytosol] + Phosphate [cytosol] + H+ [cytosol] + Thiamin [cytosol]
   Genes: 1613__SBML_DOT)SBML_DOT__peg_._336 and 1613__SBML_DOT)SBML_DOT__peg_._337

61. CO2 transporter via diffusion
   CO2 [extracellular] <-> CO2 [cytosol]

62. PHEt6, EC 2.A.3.1.-
   L-Phenylalanine [extracellular] + H+ [extracellular] -> L-Phenylalanine [cytosol] + H+ [cytosol]

63. Menaquinone transport
   Menaquinone 7 [extracellular] -> Menaquinone 7 [cytosol]

64. chlorideion transport out via diffusion
   Cl- [extracellular] -> Cl- [cytosol]

65. spermidine transport via ABC system, EC 3.6.3.31
   H2O [cytosol] + ATP [cytosol] + Spermidine [extracellular] -> ADP [cytosol] + Phosphate [cytosol] + H+ [cytosol] + Spermidine [cytosol]

66. Branched chain amino acid:H+ symporter (Leucine)
   H+ [extracellular] + L-Leucine [extracellular] -> H+ [cytosol] + L-Leucine [cytosol]

67. folate transport via proton simport
   H+ [extracellular] + Folate [extracellular] -> H+ [cytosol] + Folate [cytosol]

68. Heme transport via ABC system
   H2O [cytosol] + ATP [cytosol] + Heme [extracellular] -> ADP [cytosol] + Phosphate [cytosol] + Heme [cytosol] + H+ [cytosol]

69. thiosulfate transport via ABC system, EC 3.6.3.25, 7.3.2.d
   H2O [cytosol] + ATP [cytosol] + H2S2O3 [extracellular] -> ADP [cytosol] + Phosphate [cytosol] + H+ [cytosol] + H2S2O3 [cytosol]

70. TYRt6, EC 2.A.3.1.-
   H+ [extracellular] + L-Tyrosine [extracellular] -> H+ [cytosol] + L-Tyrosine [cytosol]

71. CoA transporter
   CoA [extracellular] -> CoA [cytosol]

72. calcium transport in/out via proton antiporter, EC 2.A.19.-.-
   Ca2+ [extracellular] + H+ [cytosol] -> Ca2+ [cytosol] + H+ [extracellular]

73. L-valine transport in via proton symport
   H+ [extracellular] + L-Valine [extracellular] -> H+ [cytosol] + L-Valine [cytosol]

74. oxidized glutathione irreversible uniport
   Oxidized glutathione [extracellular] -> Oxidized glutathione [cytosol]

75. Octadecanoate transport via proton symport
   H+ [extracellular] + ocdca [extracellular] -> H+ [cytosol] + ocdca [cytosol]

76. L-tryptophan transport in via proton symport, EC 2.A.3.1.-
   L-Tryptophan [extracellular] + H+ [extracellular] -> L-Tryptophan [cytosol] + H+ [cytosol]

77. Dephospho-CoA transporter
   2 H+ [extracellular] + Dephospho-CoA [extracellular] -> 2 H+ [cytosol] + Dephospho-CoA [cytosol]

78. Branched chain amino acid:H+ symporter (Isoleucine)
   H+ [extracellular] + L-Isoleucine [extracellular] -> H+ [cytosol] + L-Isoleucine [cytosol]

79. HISt2
   H+ [extracellular] + L-Histidine [extracellular] -> H+ [cytosol] + L-Histidine [cytosol]

80. sulfate transport in via proton symport, EC 2.A.53.-.-
   Sulfate [extracellular] + H+ [extracellular] -> Sulfate [cytosol] + H+ [cytosol]

81. Copper transport via ABC system
   H2O [cytosol] + ATP [cytosol] + Cu2+ [extracellular] -> ADP [cytosol] + Phosphate [cytosol] + Cu2+ [cytosol] + H+ [cytosol]
   Genes: 1613__SBML_DOT)SBML_DOT__peg_._342 or 1613__SBML_DOT)SBML_DOT__peg_._514

82. Copper-transporting ATPase, EC 3.6.3.-, 3.6.3.4, 3.A.3.-.-
   H2O [cytosol] + ATP [cytosol] + Cu2+ [cytosol] -> ADP [cytosol] + Phosphate [cytosol] + Cu2+ [extracellular] + H+ [cytosol]
   Genes: 1613__SBML_DOT)SBML_DOT__peg_._342 or 1613__SBML_DOT)SBML_DOT__peg_._514

83. Mg2+-importing ATPase, EC 3.6.3.2, 7.2.2.m
   H2O [cytosol] + ATP [cytosol] + Mg [extracellular] -> ADP [cytosol] + Phosphate [cytosol] + H+ [cytosol] + Mg [cytosol]

84. magnesium transport in/out via permease (no H+), EC 1.A.35.-.-
   Mg [cytosol] <-> Mg [extracellular]
   Genes: 1613__SBML_DOT)SBML_DOT__peg_._976